One subsystem of Oscillatoria-nigro-viridis (paromita98/RECONSTRUCTION-OF-GENOME-SCALE-METABOLIC-MODEL), a genome-scale metabolic model of an organism or community that the file does not name: 39 reactions and 12 genes.

1. 2-phospho-D-glycerate hydro-lyase (phosphoenolpyruvate-forming), EC 4.2.1.11
   2-Phospho-D-glycerate <=> H2O + Phosphoenolpyruvate  (cytosol)
   Genes: NC_019729_1_5666461_5667729
   KEGG R00658; MetaNetX MNXR97932

2. ATP:pyruvate 2-O-phosphotransferase, EC 2.7.1.40
   H+ + ADP + Phosphoenolpyruvate => Pyruvate + ATP  (cytosol)
   Genes: NC_019729_1_4642957_4641227
   KEGG R00200; MetaNetX MNXR103371

3. ATP:pyruvate,water phosphotransferase, EC 2.7.9.2
   H2O + Pyruvate + ATP => Phosphate + 3 H+ + AMP + Phosphoenolpyruvate  (cytosol)
   Genes: NC_019729_1_5347898_5350258
   KEGG R00199; MetaNetX MNXR103140

4. GTP:pyruvate 2-O-phosphotransferase, EC 2.7.1.40
   H+ + Phosphoenolpyruvate + GDP => Pyruvate + GTP  (cytosol)
   Genes: NC_019729_1_4642957_4641227
   KEGG R00430; MetaNetX MNXR100460

5. CTP:pyruvate 2-O-phosphotransferase, EC 2.7.1.40
   H+ + Phosphoenolpyruvate + CDP => Pyruvate + CTP  (cytosol)
   Genes: NC_019729_1_4642957_4641227
   KEGG R00572; MetaNetX MNXR103373

6. CTP:D-fructose-6-phosphate 1-phosphotransferase, EC 2.7.1.11
   CTP + D-fructose-6-phosphate => H+ + CDP + D-fructose-1,6-bisphosphate  (cytosol)
   Genes: NC_019729_1_6357346_6356273
   KEGG R00767; MetaNetX MNXR106674

7. D-Fructose-1,6-bisphosphate 1-phosphohydrolase, EC 3.1.3.11
   H2O + D-fructose-1,6-bisphosphate => Phosphate + D-fructose-6-phosphate  (cytosol)
   Genes: NC_019729_1_3284662_3285645 or NC_019729_1_4993800_4994834
   KEGG R00762; MetaNetX MNXR106670

8. ATP:D-fructose-6-phosphate 1-phosphotransferase, EC 2.7.1.11
   ATP + D-fructose-6-phosphate => H+ + ADP + D-fructose-1,6-bisphosphate  (cytosol)
   Genes: NC_019729_1_6357346_6356273
   KEGG R00756; MetaNetX MNXR106666

9. D-fructose-1,6-bisphosphate D-glyceraldehyde-3-phosphate-lyase (glycerone-phosphate-forming), EC 4.1.2.13, 4.1.2.7
   D-fructose-1,6-bisphosphate <=> Glycerone-phosphate + Glyceraldehyde3-phosphate  (cytosol)
   Genes: NC_019729_1_2340073_2341128
   KEGG R01068; MetaNetX MNXR99459

10. D-glyceraldehyde-3-phosphate aldose-ketose-isomerase, EC 5.3.1.1
   Glyceraldehyde3-phosphate <=> Glycerone-phosphate  (cytosol)
   Genes: NC_019729_1_1520301_1519579
   KEGG R01015; MetaNetX MNXR104918

11. Sedoheptulose 1,7-bisphosphate D-glyceraldehyde-3-phosphate-lyase, EC 4.1.2.13, 4.1.2.7
   Sedoheptulose 1,7-bisphosphate <=> Glycerone-phosphate + D-Erythrose4-phosphate  (cytosol)
   Genes: NC_019729_1_2340073_2341128
   KEGG R01829; MetaNetX MNXR99461

12. D-Fructose 1-phosphate D-glyceraldehyde-3-phosphate-lyase, EC 4.1.2.13, 4.1.2.7
   D-fructose-1-phosphate <=> Glycerone-phosphate + D-Glyceraldehyde  (cytosol)
   Genes: NC_019729_1_2340073_2341128
   KEGG R02568; MetaNetX MNXR99460

13. beta-D-fructose-1,6-bisphosphate D-glyceraldehyde-3-phosphate-lyase (glycerone-phosphate-forming), EC 4.1.2.13, 4.1.2.7
   1,6-di-O-phosphonato-beta-D-fructofuranose <=> Glycerone-phosphate + Glyceraldehyde3-phosphate  (cytosol)
   Genes: NC_019729_1_2340073_2341128

14. D-Glyceraldehyde-3-phosphate:NAD+ oxidoreductase(phosphorylating), EC 1.2.1.12
   Phosphate + NAD + Glyceraldehyde3-phosphate <=> H+ + NADH + 1,3-Bisphospho-D-glycerate  (cytosol)
   Genes: NC_019729_1_30837_29818 or NC_019729_1_5852133_5853125
   KEGG R01061; MetaNetX MNXR100040

15. ATP:3-phospho-D-glycerate 1-phosphotransferase, EC 2.7.2.3
   3-Phosphoglycerate + ATP <=> ADP + 1,3-Bisphospho-D-glycerate  (cytosol)
   Genes: NC_019729_1_4608860_4607667
   KEGG R01512; MetaNetX MNXR102538

16. UTP:D-fructose-6-phosphate 1-phosphotransferase, EC 2.7.1.11
   UTP + D-fructose-6-phosphate => H+ + UDP + D-fructose-1,6-bisphosphate  (cytosol)
   Genes: NC_019729_1_6357346_6356273
   KEGG R00769; MetaNetX MNXR106676

17. ITP:D-fructose-6-phosphate 1-phosphotransferase, EC 2.7.1.11
   ITP + D-fructose-6-phosphate => H+ + IDP + D-fructose-1,6-bisphosphate  (cytosol)
   Genes: NC_019729_1_6357346_6356273
   KEGG R00770; MetaNetX MNXR106677

18. ITP:pyruvate 2-O-phosphotransferase, EC 2.7.1.40
   H+ + Phosphoenolpyruvate + IDP => Pyruvate + ITP  (cytosol)
   Genes: NC_019729_1_4642957_4641227
   KEGG R00724; MetaNetX MNXR103374

19. ITP:Sedoheptulose 7-phosphate 1-phosphotransferase, EC 2.7.1.11
   ITP + Sedoheptulose7-phosphate => H+ + IDP + Sedoheptulose 1,7-bisphosphate  (cytosol)
   Genes: NC_019729_1_6357346_6356273

20. ITP:D-Tagatose 6-phosphate 1-phosphotransferase, EC 2.7.1.11
   ITP + D-Tagatose 6-phosphate => H+ + IDP + D-Tagatose 1,6-biphosphate  (cytosol)
   Genes: NC_019729_1_6357346_6356273
   KEGG R03239; MetaNetX MNXR108041

21. ITP:D-fructose-6-phosphate 1-phosphotransferase, EC 2.7.1.11
   ITP + 6-O-phosphonato-beta-D-fructofuranose => H+ + IDP + 1,6-di-O-phosphonato-beta-D-fructofuranose  (cytosol)
   Genes: NC_019729_1_6357346_6356273

22. beta-D-Fructose 1,6-bisphosphate 1-phosphohydrolase, EC 3.1.3.11
   H2O + 1,6-di-O-phosphonato-beta-D-fructofuranose => Phosphate + 6-O-phosphonato-beta-D-fructofuranose  (cytosol)
   Genes: NC_019729_1_3284662_3285645 or NC_019729_1_4993800_4994834

23. CTP:D-fructose-6-phosphate 1-phosphotransferase, EC 2.7.1.11
   CTP + 6-O-phosphonato-beta-D-fructofuranose => H+ + CDP + 1,6-di-O-phosphonato-beta-D-fructofuranose  (cytosol)
   Genes: NC_019729_1_6357346_6356273

24. Fructose-bisphosphatase, EC 3.1.3.11
   H2O + 1,6-di-O-phosphonato-beta-D-fructofuranose => Phosphate + D-fructose-6-phosphate  (cytosol)
   Genes: NC_019729_1_3284662_3285645 or NC_019729_1_4993800_4994834

25. UTP:D-fructose-6-phosphate 1-phosphotransferase, EC 2.7.1.11
   UTP + 6-O-phosphonato-beta-D-fructofuranose => H+ + UDP + 1,6-di-O-phosphonato-beta-D-fructofuranose  (cytosol)
   Genes: NC_019729_1_6357346_6356273

26. ATP:D-fructose-6-phosphate 1-phosphotransferase, EC 2.7.1.11
   ATP + 6-O-phosphonato-beta-D-fructofuranose => H+ + ADP + 1,6-di-O-phosphonato-beta-D-fructofuranose  (cytosol)
   Genes: NC_019729_1_6357346_6356273

27. CTP:Sedoheptulose 7-phosphate 1-phosphotransferase, EC 2.7.1.11
   CTP + Sedoheptulose7-phosphate => H+ + CDP + Sedoheptulose 1,7-bisphosphate  (cytosol)
   Genes: NC_019729_1_6357346_6356273

28. CTP:D-Tagatose 6-phosphate 1-phosphotransferase, EC 2.7.1.11
   CTP + D-Tagatose 6-phosphate => H+ + CDP + D-Tagatose 1,6-biphosphate  (cytosol)
   Genes: NC_019729_1_6357346_6356273
   KEGG R03237; MetaNetX MNXR108039

29. UTP:pyruvate 2-O-phosphotransferase, EC 2.7.1.40
   H+ + UDP + Phosphoenolpyruvate => Pyruvate + UTP  (cytosol)
   Genes: NC_019729_1_4642957_4641227
   KEGG R00659; MetaNetX MNXR103372

30. UTP:Sedoheptulose 7-phosphate 1-phosphotransferase, EC 2.7.1.11
   UTP + Sedoheptulose7-phosphate => H+ + UDP + Sedoheptulose 1,7-bisphosphate  (cytosol)
   Genes: NC_019729_1_6357346_6356273

31. UTP:D-Tagatose 6-phosphate 1-phosphotransferase, EC 2.7.1.11
   UTP + D-Tagatose 6-phosphate => H+ + UDP + D-Tagatose 1,6-biphosphate  (cytosol)
   Genes: NC_019729_1_6357346_6356273
   KEGG R03238; MetaNetX MNXR108040

32. dATP:pyruvate 2-O-phosphotransferase, EC 2.7.1.40
   H+ + Phosphoenolpyruvate + dADP => Pyruvate + dATP  (cytosol)
   Genes: NC_019729_1_4642957_4641227
   KEGG R01138; MetaNetX MNXR97145

33. dGTP:pyruvate 2-O-phosphotransferase, EC 2.7.1.40
   H+ + Phosphoenolpyruvate + dGDP => Pyruvate + dGTP  (cytosol)
   Genes: NC_019729_1_4642957_4641227
   KEGG R01858; MetaNetX MNXR95613

34. NTP:pyruvate O2-phosphotransferase, EC 2.7.1.40
   H+ + Phosphoenolpyruvate + NDP => Pyruvate + NTP  (cytosol)
   Genes: NC_019729_1_4642957_4641227
   KEGG R02320; MetaNetX MNXR107441

35. 2,3-bisphospho-D-glycerate 2-phosphohydrolase, EC 5.4.2.11, 3.1.3.13
   H2O + DPG => Phosphate + 2 H+ + 3-Phosphoglycerate  (cytosol)

36. 2-Phospho-D-glycerate 2,3-phosphomutase, EC 5.4.2.12
   2-Phospho-D-glycerate <=> 3-Phosphoglycerate  (cytosol)
   Genes: NC_019729_1_1617412_1618938
   KEGG R01518; MetaNetX MNXR102547

37. ATP:Sedoheptulose 7-phosphate 1-phosphotransferase, EC 2.7.1.11
   ATP + Sedoheptulose7-phosphate => H+ + ADP + Sedoheptulose 1,7-bisphosphate  (cytosol)
   Genes: NC_019729_1_6357346_6356273
   KEGG R01843; MetaNetX MNXR102510

38. ATP:D-tagatose-6-phosphate 1-phosphotransferase, EC 2.7.1.11
   ATP + D-Tagatose 6-phosphate => H+ + ADP + D-Tagatose 1,6-biphosphate  (cytosol)
   Genes: NC_019729_1_6357346_6356273
   KEGG R03236; MetaNetX MNXR102509

39. 3-Phospho-D-erythronate hydro-lyase, EC 4.2.1.11
   3-Phospho-D-erythronate <=> H2O + Phosphoenol-4-deoxy-3-tetrulosonate  (cytosol)
   Genes: NC_019729_1_5666461_5667729
   KEGG R04206; MetaNetX MNXR108733

Genes: NC_019729_1_5347898_5350258, NC_019729_1_4642957_4641227, NC_019729_1_5666461_5667729, NC_019729_1_6357346_6356273, NC_019729_1_3284662_3285645, NC_019729_1_4993800_4994834, NC_019729_1_1520301_1519579, NC_019729_1_30837_29818, NC_019729_1_5852133_5853125, NC_019729_1_2340073_2341128, NC_019729_1_4608860_4607667, NC_019729_1_1617412_1618938

Subsystem: glycolysis II (from fructose 6-phosphate)